A KEGG organism pathway
Organism: Enterobacter hormaechei NCTC 9394 (Prokaryotes > Bacteria > Enterobacteria > Enterobacter)
The steps and any description are KEGG's general ones. This genome's genes are matched to them by orthology.

Reactions
* Methylphosphonate => alpha-D-Ribose 1-methylphosphonate 5-triphosphate. ATP + Methylphosphonate <=> alpha-D-Ribose 1-methylphosphonate 5-triphosphate + Adenine (R10185, EC 2.7.8.37). Catalysed by alpha-D-ribose 1-methylphosphonate 5-triphosphate synthase subunit PhnL: ENC_05300; alpha-D-ribose 1-methylphosphonate 5-triphosphate synthase subunit PhnI: ENC_05330; alpha-D-ribose 1-methylphosphonate 5-triphosphate synthase subunit PhnH: ENC_05340; alpha-D-ribose 1-methylphosphonate 5-triphosphate synthase subunit PhnG: ENC_05350.
* alpha-D-Ribose 1-methylphosphonate 5-triphosphate => alpha-D-Ribose 1-methylphosphonate 5-phosphate. alpha-D-Ribose 1-methylphosphonate 5-triphosphate + H2O <=> alpha-D-Ribose 1-methylphosphonate 5-phosphate + Diphosphate (R10186, EC 3.6.1.63). Catalysed by alpha-D-ribose 1-methylphosphonate 5-triphosphate diphosphatase: ENC_05290.
* alpha-D-Ribose 1-methylphosphonate 5-phosphate => Methane + alpha-D-Ribose 1,2-cyclic phosphate 5-phosphate. alpha-D-Ribose 1-methylphosphonate 5-phosphate + S-Adenosyl-L-methionine + Reduced acceptor <=> alpha-D-Ribose 1,2-cyclic phosphate 5-phosphate + Methane + L-Methionine + 5'-Deoxyadenosine + Acceptor (R10204, EC 4.7.1.1). Catalysed by alpha-D-ribose 1-methylphosphonate 5-phosphate C-P lyase: ENC_05320.
* alpha-D-Ribose 1,2-cyclic phosphate 5-phosphate => D-Ribose 1,5-bisphosphate. alpha-D-Ribose 1,2-cyclic phosphate 5-phosphate + H2O <=> D-Ribose 1,5-bisphosphate (R10205, EC 3.1.4.55). Catalysed by phosphoribosyl 1,2-cyclic phosphate phosphodiesterase: ENC_05260.
* 2-Aminoethylphosphonate => 2-Acetamidoethylphosphonate. Acetyl-CoA + 2-Aminoethylphosphonate <=> 2-Acetamidoethylphosphonate + CoA (R11479, EC 2.3.1.280). Catalysed by (aminoalkyl)phosphonate N-acetyltransferase / [protein]-L-lysine N-acetyltransferase: ENC_05270.

The pathway described above: Phosphonate and phosphinate metabolism - Enterobacter hormaechei NCTC 9394
KEGG pathway eclo00440
Class: Metabolism > Metabolism of other amino acids
